Nitrogen metabolism in an organism or community that the file does not name
Subsystem of SRR9222247.asm1 (Gibbons-Lab/2021_microbiome_course_data), a genome-scale metabolic model of an organism or community that the file does not name. It holds 14 reactions and 8 genes.
The model file names no subsystems; reactions are grouped by the subsystem or pathway that their identifiers have in BiGG, VMH, KEGG or MetaCyc, so a group may be only a fragment of its pathway.

1. Allantoinase (ALLTN), EC 3.5.2.5
   Allantoin + H2O → Allantoate + H+  (cytosol)
   Genes: k79_92_26

2. L-glutamate ferredoxin oxidoreductase (GLMS_syn), EC 1.4.7.1
   2-Oxoglutarate + 2 Reduced ferredoxin + L-Glutamine + 2 H+ → 2 Oxidized ferredoxin + 2 L-Glutamate  (cytosol)
   Genes: k79_96_13

3. Carboxylic acid dissociation (H2CO3D)
   CO2 + H2O ⇌ Carbonic acid  (cytosol)
   Genes: k79_86_54

4. NADH:flavorubredoxin oxidoreductase (NHFRBO), EC 1.7.1.14
   H+ + NADH + 2 Nitric oxide → H2O + Nitrous oxide + NAD+  (cytosol)
   Genes: k79_74_1 or k79_92_16

5. Nitrous oxide reductase (nadh) (N2OR), EC 1.7.99.6
   H+ + Nitrous oxide + NADH → H2O + Nitrogen + NAD+  (cytosol)
   Genes: k79_3_39

6. Nitric oxide dioxygenase (NODOx), EC 1.14.12.17
   NADH + 2 Nitric oxide + 2 O2 → H+ + NAD+ + 2 Nitrate  (cytosol)
   Genes: k79_46_19

7. Ferredoxin-nitrate reductase (NAR_syn), EC 1.7.7.2
   2 Reduced ferredoxin + 2 H+ + Nitrate → 2 Oxidized ferredoxin + H2O + Nitrite  (cytosol)
   Genes: k79_19_86

8. Nitrite Reductase (NADPH) (NTRIR2y), EC 1.7.1.4
   5 H+ + 3 NADPH + Nitrite → 2 H2O + 3 NADP+ + Ammonium  (cytosol)
   Genes: k79_92_16

9. Nitrite reductase (NADH) (NTRIRx)
   4 H+ + 3 NADH + Nitrite → H2O + 3 NAD+ + Ammonium hydroxide  (cytosol)
   Genes: k79_92_16

10. Nitrite reductase (NADPH) (NTRIRy), EC 1.7.1.4
   4 H+ + 3 NADPH + Nitrite → H2O + 3 NADP+ + Ammonium hydroxide  (cytosol)
   Genes: k79_92_16

11. Nitrate reductase (NADH) (NITR), EC 1.7.1.1, 1.7.1.2
   H+ + NADH + Nitrate → H2O + NAD+ + Nitrite  (cytosol)
   Genes: k79_19_86

12. Nitric oxide dioxygenase (NODOy), EC 1.14.12.17
   NADPH + 2 Nitric oxide + 2 O2 → H+ + NADP+ + 2 Nitrate  (cytosol)
   Genes: k79_46_19

13. Nitrite Reductase (Ubiquinole-8, periplasm) (NTRIR3pp)
   2 H+ [periplasm] + Nitrite [periplasm] + 3 Ubiquinol-8 [cytosol] → 2 H2O [periplasm] + Ammonium [periplasm] + 3 Ubiquinone-8 [cytosol]

14. Ureidoglycolate hydrolase (UGLYCH), EC 3.5.1.116, 3.5.3.19
   H2O + 2 H+ + (-)-Ureidoglycolate → CO2 + Glyoxylate + 2 Ammonium  (cytosol)